De Novo Triacylglycerol Biosynthesis TG(18:4(6Z,9Z,12Z,15Z)/18:3(9Z,12Z,15Z)/20:4(8Z,11Z,14Z,17Z)) (PW159696)

Organism: Bos taurus
Category: Metabolic
Propagated by homology from PW026749

Summary:
A triglyceride (TG, triacylglycerol, TAG, or triacylglyceride) is an ester derived from glycerol and three fatty acids. Triglycerides are the main constituents of body fat in humans and other animals, as well as vegetable fat. They are also present in the blood to enable the bidirectional transference of adipose fat and blood glucose from the liver, and are a major component of human skin oils. (Wikipedia) De novo biosynthesis of triglycerides is also known as the phosphatidic acid pathway, and it is mainly associated with the liver and adipose tissue. All membrane-localized enzymes are coloured dark green in the image. First, dihydroxyacetone phosphate (or glycerone phosphate) from glycolysis is used by the cytosolic enzyme glycerol-3-phosphate dehydrogenase [NAD(+)] to synthesize sn-glycerol 3-phosphate. Second, the mitochondrial outer membrane enzyme glycerol-3-phosphate acyltransferase esterifies an acyl-group to the sn-1 position of sn-glycerol 3-phosphate to form 1-acyl-sn-glycerol 3-phosphate (lysophosphatidic acid or LPA). The next three steps are localized to the endoplasmic reticulum membrane. The enzyme 1-acyl-sn-glycerol-3-phosphate acyltransferase converts LPA into phosphatidic acid (1,2-diacyl-sn-glycerol 3-phosphate) by esterifying an acyl-group to the sn-2 position of the glycerol backbone. Next, magnesium-dependent phosphatidate phosphatase catalyzes the conversion of phosphatidic acid into diacylglycerol. Last, the enzyme diacylglycerol O-acyltransferase synthesizes triacylglycerol from diacylglycerol and a fatty acyl-CoA.